One subsystem of Lactobacillus acidophilus strain WG-LB-IV (Tjmoutinho/Lactobacillus), a genome-scale metabolic model of Lactobacillus acidophilus: 6 reactions and 1 gene.
The model file names no subsystems; reactions are grouped by the subsystem or pathway that their identifiers have in BiGG, VMH, KEGG or MetaCyc, so a group may be only a fragment of its pathway.

1. Hexanoyl-CoA:acetyl-CoA C-acyltransferase, EC 2.3.1.16
   Acetyl-CoA + Hexanoyl-CoA ⇌ CoA + 3-Oxooctanoyl-CoA  (cytosol)
   Genes: 1579__SBML_DOT&SBML_DOT__peg_._1827

2. Octanoyl-CoA:acetyl-CoA C-acyltransferase, EC 2.3.1.16
   Acetyl-CoA + Octanoyl-CoA ⇌ CoA + 3-Oxodecanoyl-CoA  (cytosol)
   Genes: 1579__SBML_DOT&SBML_DOT__peg_._1827

3. myristoyl-CoA:acetylCoA C-myristoyltransferase, EC 2.3.1.155, 2.3.1.16
   Acetyl-CoA + Myristoyl-CoA ⇌ CoA + 3-Oxopalmitoyl-CoA  (cytosol)
   Genes: 1579__SBML_DOT&SBML_DOT__peg_._1827

4. Decanoyl-CoA:acetyl-CoA C-acyltransferase, EC 2.3.1.16
   Acetyl-CoA + Decanoyl-CoA ⇌ CoA + 3-Oxododecanoyl-CoA  (cytosol)
   Genes: 1579__SBML_DOT&SBML_DOT__peg_._1827

5. butanoyl-CoA:acetyl-CoA C-butanoyltransferase, EC 2.3.1.16, 2.3.1.9
   Acetyl-CoA + Butyryl-CoA ⇌ CoA + 3-Oxohexanoyl-CoA  (cytosol)
   Genes: 1579__SBML_DOT&SBML_DOT__peg_._1827 or 1579__SBML_DOT&SBML_DOT__peg_._1827

6. Lauroyl-CoA:acetyl-CoA C-acyltransferase, EC 2.3.1.16
   Acetyl-CoA + Lauroyl-CoA ⇌ CoA + 3-Oxotetradecanoyl-CoA  (cytosol)
   Genes: 1579__SBML_DOT&SBML_DOT__peg_._1827

Subsystem: Fatty acid elongation